Organism: Bos taurus
Category: Metabolic
Propagated by homology from PW039574

Summary:
A triglyceride (TG, triacylglycerol, TAG, or triacylglyceride) is an ester derived from glycerol and three fatty acids. Triglycerides are the main constituents of body fat in humans and other animals, as well as vegetable fat. They are also present in the blood to enable the bidirectional transference of adipose fat and blood glucose from the liver, and are a major component of human skin oils. (Wikipedia) De novo biosynthesis of triglycerides is also known as the phosphatidic acid pathway, and it is mainly associated with the liver and adipose tissue. All membrane-localized enzymes are coloured dark green in the image. First, dihydroxyacetone phosphate (or glycerone phosphate) from glycolysis is used by the cytosolic enzyme glycerol-3-phosphate dehydrogenase [NAD(+)] to synthesize sn-glycerol 3-phosphate. Second, the mitochondrial outer membrane enzyme glycerol-3-phosphate acyltransferase esterifies an acyl-group to the sn-1 position of sn-glycerol 3-phosphate to form 1-acyl-sn-glycerol 3-phosphate (lysophosphatidic acid or LPA). The next three steps are localized to the endoplasmic reticulum membrane. The enzyme 1-acyl-sn-glycerol-3-phosphate acyltransferase converts LPA into phosphatidic acid (1,2-diacyl-sn-glycerol 3-phosphate) by esterifying an acyl-group to the sn-2 position of the glycerol backbone. Next, magnesium-dependent phosphatidate phosphatase catalyzes the conversion of phosphatidic acid into diacylglycerol. Last, the enzyme diacylglycerol O-acyltransferase synthesizes triacylglycerol from diacylglycerol and a fatty acyl-CoA.

Reactions among these elements:
1. Dihydroxyacetone phosphate + NADH => Glycerol 3-phosphate + NAD; catalysed by Glycerol-3-phosphate dehydrogenase [NAD(+)], cytoplasmic (GPD1)
2. Anteisoheneicosanoyl-CoA + Glycerol 3-phosphate => Coenzyme A + LysoPA(a-21:0/0:0); catalysed by Glycerol-3-phosphate acyltransferase (GNPAT)
3. LysoPA(a-21:0/0:0) + Isoheneicosanoyl-CoA => Coenzyme A + PA(a-21:0/i-21:0); catalysed by 1-Acyl-sn-glycerol-3-phosphate acyltransferase (AGPAT1)
4. PA(a-21:0/i-21:0) + Water => DG(a-21:0/i-21:0/0:0) + Phosphate; catalysed by Phosphatidate phosphatase
5. DG(a-21:0/i-21:0/0:0) + Isoheptadecanoyl-CoA => TG(a-21:0/i-21:0/i-17:0) + Coenzyme A; catalysed by Diacylglycerol O-acyltransferase

Proteins:
Glycerol-3-phosphate dehydrogenase [NAD(+)], cytoplasmic (GPD1, Q5EA88)

Metabolites:
Anteisoheneicosanoyl-CoA; Coenzyme A; DG(a-21:0/i-21:0/0:0); Dihydroxyacetone phosphate; Glycerol 3-phosphate; Hydrogen Ion; Isoheneicosanoyl-CoA; Isoheptadecanoyl-CoA; LysoPA(a-21:0/0:0); NAD; NADH; PA(a-21:0/i-21:0); Phosphate; TG(a-21:0/i-21:0/i-17:0); Water

Pathway: De Novo Triacylglycerol Biosynthesis TG(a-21:0/i-21:0/i-17:0) (PW164625)